A KEGG organism pathway
Organism: Achromobacter sp. AONIH1 (Prokaryotes > Bacteria > Betaproteobacteria > Achromobacter)
The steps and any description are KEGG's general ones. This genome's genes are matched to them by orthology.

Reactions:
  3-Oxo-OPC8-CoA => OPC6-CoA. OPC6-CoA + Acetyl-CoA <=> CoA + 3-Oxo-OPC8-CoA (R07891, EC 2.3.1.16). Catalysed by acetyl-CoA acyltransferase: C2U31_26175, C2U31_23740, C2U31_22420.
  3-Oxo-OPC6-CoA => OPC4-CoA. OPC4-CoA + Acetyl-CoA <=> CoA + 3-Oxo-OPC6-CoA (R07895, EC 2.3.1.16). Catalysed by acetyl-CoA acyltransferase: C2U31_26175, C2U31_23740, C2U31_22420.
  3-Oxo-OPC4-CoA => (+)-7-Isojasmonic acid CoA. (+)-7-Isojasmonic acid CoA + Acetyl-CoA <=> CoA + 3-Oxo-OPC4-CoA (R07899, EC 2.3.1.16). Catalysed by acetyl-CoA acyltransferase: C2U31_26175, C2U31_23740, C2U31_22420.

Name of this pathway: alpha-Linolenic acid metabolism - Achromobacter sp. AONIH1
KEGG pathway achr00592
Class: Metabolism > Lipid metabolism
